A KEGG organism pathway
Organism: Xylella fastidiosa subsp. sandyi Ann-1 (Prokaryotes > Bacteria > other Gammaproteobacteria > Xylella)
The steps and any description are KEGG's general ones. This genome's genes are matched to them by orthology.

Reaction sequence 1 (genes listed for only part of it)
Step 1: Pyruvate => (R)-2-Methylmalate. Reaction R07399. No gene is listed for this step.
Step 2: (R)-2-Methylmalate <=> 2-Methylmaleate. (R)-2-Methylmalate <=> 2-Methylmaleate + H2O (R03896, EC 4.2.1.35). Catalysed by 3-isopropylmalate/(R)-2-methylmalate dehydratase large subunit: D934_11090; 3-isopropylmalate/(R)-2-methylmalate dehydratase small subunit: D934_11085.
Step 3: 2-Methylmaleate <=> D-erythro-3-Methylmalate. 2-Methylmaleate + H2O <=> D-erythro-3-Methylmalate (R03898, EC 4.2.1.35). Catalysed by 3-isopropylmalate/(R)-2-methylmalate dehydratase large subunit: D934_11090; 3-isopropylmalate/(R)-2-methylmalate dehydratase small subunit: D934_11085.
Step 4: D-erythro-3-Methylmalate <=> 2-Oxobutanoate. 2-Oxobutanoate + CO2 + NADH + H+ <=> D-erythro-3-Methylmalate + NAD+ (R00994, EC 1.1.1.85). Catalysed by 3-isopropylmalate dehydrogenase: D934_11080.

Further reactions
- Pyruvate => (S)-2-Acetolactate. (S)-2-Acetolactate + CO2 <=> 2 Pyruvate (R00226, EC 2.2.1.6). Catalysed by acetolactate synthase I/II/III large subunit: D934_07435; acetolactate synthase II small subunit: D934_07430.
- Itaconate <=> Itaconyl-CoA. ATP + Itaconate + CoA <=> ADP + Orthophosphate + Itaconyl-CoA (R02404, EC 6.2.1.5). Catalysed by succinyl-CoA synthetase alpha subunit: D934_13510; succinyl-CoA synthetase beta subunit: sucC (D934_13505).

Name of this pathway: C5-Branched dibasic acid metabolism - Xylella fastidiosa subsp. sandyi Ann-1
KEGG pathway xfs00660
Class: Metabolism > Carbohydrate metabolism
